One subsystem of AGORA2 Acinetobacter baumannii AB 2008 15 71, a genome-scale metabolic model of Acinetobacter baumannii AB 2008 15 71, version 2.01: 13 reactions and 13 genes.

- 5-amino-1-(5-phospho-D-ribosyl)imidazole-4-carboxylate + H+ -> 5-amino-1-(5-phospho-D-ribosyl)imidazole + CO2 in the cytosol. 5aizc decarboxylase (EC 4.1.1.21), encoded by (Acinetobacter_baumannii_AB_2008_15_71__.RAST.CDS.1878 and Acinetobacter_baumannii_AB_2008_15_71__.RAST.CDS.1877) or Acinetobacter_baumannii_AB_2008_15_71__.RAST.CDS.1877 or Acinetobacter_baumannii_AB_2008_15_71__.RAST.CDS.1878. MetaNetX MNXR81638.
- Adenosine + H2O + H+ -> Inosine + Ammonium in the cytosol. Adenosine Deaminase (EC 3.5.4.4), encoded by Acinetobacter_baumannii_AB_2008_15_71__.RAST.CDS.2926 or Acinetobacter_baumannii_AB_2008_15_71__.RAST.CDS.30. Rhea 24411; KEGG R01560; MetaNetX MNXR95432.
- Inosine + phosphate <-> Hypoxanthine + alpha-D-Ribose 1-phosphate in the cytosol. Purine-Nucleoside Phosphorylase (Inosine) (EC 2.4.2.1, 2.4.2.15), encoded by Acinetobacter_baumannii_AB_2008_15_71__.RAST.CDS.3345. Rhea 27649; KEGG R01863; MetaNetX MNXR103347.
- Deoxyinosine + phosphate <-> 2-Deoxy-D-ribose 1-phosphate + Hypoxanthine in the cytosol. Purine-Nucleoside Phosphorylase (Deoxyinosine) (EC 2.4.2.1, 2.4.2.4), encoded by Acinetobacter_baumannii_AB_2008_15_71__.RAST.CDS.3345. Rhea 27753; KEGG R02748; MetaNetX MNXR103348.
- 2-deoxyadenosine + phosphate <-> 2-Deoxy-D-ribose 1-phosphate + Adenine in the cytosol. Purine-Nucleoside Phosphorylase (Deoxyadenosine) (EC 2.4.2.1), encoded by Acinetobacter_baumannii_AB_2008_15_71__.RAST.CDS.3345. Rhea 27745; KEGG R02557; MetaNetX MNXR103344.
- Deoxyguanosine + phosphate <-> 2-Deoxy-D-ribose 1-phosphate + Guanine in the cytosol. Purine-Nucleoside Phosphorylase (Deoxyguanosine) (EC 2.4.2.1, 2.4.2.4), encoded by Acinetobacter_baumannii_AB_2008_15_71__.RAST.CDS.3345. Rhea 27741; KEGG R01969; MetaNetX MNXR103346.
- Guanine + H2O + H+ -> Ammonium + Xanthine in the cytosol. Guanine Deaminase (EC 3.5.4.3), encoded by Acinetobacter_baumannii_AB_2008_15_71__.RAST.CDS.1889. Rhea 14668; KEGG R01676; MetaNetX MNXR100464.
- 5-Phospho-alpha-D-ribose 1-diphosphate + Xanthine -> Diphosphate + Xanthosine 5-phosphate in the cytosol. xanthine phosphoribosyltransferase (EC 2.4.2.22, 2.4.2.8), encoded by Acinetobacter_baumannii_AB_2008_15_71__.RAST.CDS.1891 or Acinetobacter_baumannii_AB_2008_15_71__.RAST.CDS.2284. KEGG R02142; MetaNetX MNXR105243.
- H2O + NAD+ + Xanthine -> H+ + NADH + Urate in the cytosol. Xanthine:NAD+ Oxidoreductase (EC 1.17.1.4), encoded by Acinetobacter_baumannii_AB_2008_15_71__.RAST.CDS.2422 and Acinetobacter_baumannii_AB_2008_15_71__.RAST.CDS.2423 and Acinetobacter_baumannii_AB_2008_15_71__.RAST.CDS.2422. MetaNetX MNXR5348.
- Guanosine + phosphate <-> Guanine + alpha-D-Ribose 1-phosphate in the cytosol. Purine-Nucleoside Phosphorylase (Guanosine) (EC 2.4.2.1, 2.4.2.15), encoded by Acinetobacter_baumannii_AB_2008_15_71__.RAST.CDS.3345. Rhea 13236; KEGG R02147; MetaNetX MNXR103345.
- allantoate + H2O <-> (-)-Ureidoglycolate + Urea in the cytosol. Allantoate amidinohydrolase (EC 3.5.3.4), encoded by Acinetobacter_baumannii_AB_2008_15_71__.RAST.CDS.3287. MetaNetX MNXR665.
- Allantoin <-> (R)-Allantoin in the cytosol. (S)(+)-Allantoin racemase, encoded by Acinetobacter_baumannii_AB_2008_15_71__.RAST.CDS.1734. MetaNetX MNXR93803.
- H2O + IMP -> Inosine + phosphate in the cytosol. 5-Nucleotidase (IMP) (EC 3.1.3.5, 3.1.3.99), encoded by Acinetobacter_baumannii_AB_2008_15_71__.RAST.CDS.3532. Rhea 27721; KEGG R01126; MetaNetX MNXR102030.

Genes: Acinetobacter_baumannii_AB_2008_15_71__.RAST.CDS.1878, Acinetobacter_baumannii_AB_2008_15_71__.RAST.CDS.1877, Acinetobacter_baumannii_AB_2008_15_71__.RAST.CDS.2926, Acinetobacter_baumannii_AB_2008_15_71__.RAST.CDS.30, Acinetobacter_baumannii_AB_2008_15_71__.RAST.CDS.3287, Acinetobacter_baumannii_AB_2008_15_71__.RAST.CDS.1734, Acinetobacter_baumannii_AB_2008_15_71__.RAST.CDS.1889, Acinetobacter_baumannii_AB_2008_15_71__.RAST.CDS.3532, Acinetobacter_baumannii_AB_2008_15_71__.RAST.CDS.3345, Acinetobacter_baumannii_AB_2008_15_71__.RAST.CDS.1891, Acinetobacter_baumannii_AB_2008_15_71__.RAST.CDS.2284, Acinetobacter_baumannii_AB_2008_15_71__.RAST.CDS.2422, Acinetobacter_baumannii_AB_2008_15_71__.RAST.CDS.2423

Subsystem: Purine catabolism